Valine, leucine, and isoleucine metabolism in an organism or community that the file does not name
Subsystem of bg11-EX_photon_e:478.046-treatment_10h_45Context_Model (extrevaro/e-merlin), a genome-scale metabolic model of an organism or community that the file does not name. It holds 16 reactions and 13 genes.
The model file names no subsystems; reactions are grouped by the subsystem or pathway that their identifiers have in BiGG, VMH, KEGG or MetaCyc, so a group may be only a fragment of its pathway.

1. Acetolactate synthase (ACLS), EC 2.2.1.6
   H+ + 2 Pyruvate → CO2 + (S)-2-Acetolactate  (cytosol)
   Genes: SGL_RS09105 and SGL_RS09150 and SGL_RS13860

2. Ketol-acid reductoisomerase (2,3-dihydroxy-3-methylbutanoate) (KARA1), EC 1.1.1.383, 1.1.1.86
   H+ + NADPH + (S)-2-Acetolactate → NADP+ + (R)-2,3-Dihydroxy-3-methylbutanoate  (cytosol)
   Genes: SGL_RS17215

3. Dihydroxy-acid dehydratase (2,3-dihydroxy-3-methylbutanoate) (DHAD1), EC 4.2.1.9
   (R)-2,3-Dihydroxy-3-methylbutanoate → H2O + 3-Methyl-2-oxobutanoate  (cytosol)
   Genes: SGL_RS18015

4. 2-isopropylmalate synthase (IPPS), EC 2.3.3.13
   H2O + Acetyl-CoA + 3-Methyl-2-oxobutanoate → H+ + CoA + 3-Carboxy-3-hydroxy-4-methylpentanoate  (cytosol)
   Genes: SGL_RS11140 or SGL_RS12850

5. 2-isopropylmalate hydratase (IPPMIb), EC 4.2.1.33
   H2O + 2-Isopropylmaleate ⇌ 3-Carboxy-3-hydroxy-4-methylpentanoate  (cytosol)
   Genes: SGL_RS10800 and SGL_RS17620

6. Valine transaminase (VALTA), EC 2.6.1.42, 2.6.1.6
   2-Oxoglutarate + L-Valine ⇌ L-Glutamate + 3-Methyl-2-oxobutanoate  (cytosol)
   Genes: SGL_RS16510

7. Isoleucine transaminase (ILETA), EC 2.6.1.42
   2-Oxoglutarate + L-Isoleucine ⇌ L-Glutamate + (S)-3-Methyl-2-oxopentanoate  (cytosol)
   Genes: SGL_RS16510

8. Leucine transaminase (LEUTA), EC 2.6.1.42, 2.6.1.6, 2.6.1.67
   2-Oxoglutarate + L-Leucine ⇌ L-Glutamate + 4-Methyl-2-oxopentanoate  (cytosol)
   Genes: SGL_RS16510

9. 3-hydroxyisobutyrate dehydrogenase (HIBDkt), EC 1.1.1.35
   NAD+ + 3-Hydroxy-2-methylpropanoate → H+ + NADH + (S)-Methylmalonate semialdehyde  (cytosol)
   Genes: SGL_RS13640

10. 3-isopropylmalate dehydrogenase (IPMD), EC 1.1.1.85
   NAD+ + 3-Carboxy-2-hydroxy-4-methylpentanoate → H+ + NADH + 3-Carboxy-4-methyl-2-oxopentanoate  (cytosol)
   Genes: SGL_RS09375

11. 2-Oxo-4-methyl-3-carboxypentanoate decarboxylation (OMCDC), EC 1.1.1.85
   H+ + 3-Carboxy-4-methyl-2-oxopentanoate → CO2 + 4-Methyl-2-oxopentanoate  (cytosol)

12. 3-isopropylmalate dehydratase (IPPMIa), EC 4.2.1.33
   3-Carboxy-2-hydroxy-4-methylpentanoate ⇌ H2O + 2-Isopropylmaleate  (cytosol)
   Genes: SGL_RS10800 and SGL_RS17620

13. L-threonine deaminase (THRD_L), EC 4.3.1.19
   L-Threonine → Ammonium + 2-Oxobutanoate  (cytosol)
   Genes: SGL_RS06140

14. 2-aceto-2-hydroxybutanoate synthase (ACHBS), EC 2.2.1.6
   H+ + Pyruvate + 2-Oxobutanoate → CO2 + (S)-2-Aceto-2-hydroxybutanoate  (cytosol)
   Genes: SGL_RS09105 and SGL_RS09150 and SGL_RS13860

15. Ketol-acid reductoisomerase (2-Acetolactate) (KARA2), EC 1.1.1.86
   H+ + NADPH + (S)-2-Aceto-2-hydroxybutanoate → NADP+ + (R)-2,3-Dihydroxy-3-methylpentanoate  (cytosol)
   Genes: SGL_RS17215

16. Dihydroxy-acid dehydratase (2,3-dihydroxy-3-methylpentanoate) (DHAD2), EC 4.2.1.9
   (R)-2,3-Dihydroxy-3-methylpentanoate → H2O + (S)-3-Methyl-2-oxopentanoate  (cytosol)
   Genes: SGL_RS18015